# Cardiolipin Biosynthesis CL(i-14:0/i-17:0/a-15:0/i-16:0)[rac] (PW477090)

Organism: Homo sapiens
Category: Metabolic

## Summary
Cardiolipin (CL) is an important component of the inner mitochondrial membrane where it constitutes about 20% of the total lipid composition. It is essential for the optimal function of numerous enzymes that are involved in mitochondrial energy metabolism (Wikipedia). Cardiolipin biosynthesis occurs mainly in the mitochondria, but there also exists an alternative synthesis route for CDP-diacylglycerol that takes place in the endoplasmic reticulum. This second route may supplement this pathway. All membrane-localized enzymes are coloured dark green in the image. First, dihydroxyacetone phosphate (or glycerone phosphate) from glycolysis is used by the cytosolic enzyme glycerol-3-phosphate dehydrogenase [NAD(+)] to synthesize sn-glycerol 3-phosphate. Second, the mitochondrial outer membrane enzyme glycerol-3-phosphate acyltransferase esterifies an acyl-group to the sn-1 position of sn-glycerol 3-phosphate to form 1-acyl-sn-glycerol 3-phosphate (lysophosphatidic acid or LPA). Third, the enzyme 1-acyl-sn-glycerol-3-phosphate acyltransferase converts LPA into phosphatidic acid (PA or 1,2-diacyl-sn-glycerol 3-phosphate) by esterifying an acyl-group to the sn-2 position of the glycerol backbone. PA is then transferred to the inner mitochondrial membrane to continue cardiolipin synthesis. Fourth, magnesium-dependent phosphatidate cytidylyltransferase catalyzes the conversion of PA into CDP-diacylglycerol. Fifth, CDP-diacylglycerol--glycerol-3-phosphate 3-phosphatidyltransferase synthesizes phosphatidylglycerophosphate (PGP). Sixth, phosphatidylglycerophosphatase and protein-tyrosine phosphatase dephosphorylates PGP to form phosphatidylglycerol (PG). Last, cardiolipin synthase catalyzes the synthesis of cardiolipin by transferring a phosphatidyl group from a second CDP-diacylglycerol to PG. It requires a divalent metal cation cofactor.

## Proteins
Glycerol-3-phosphate dehydrogenase [NAD(+)], cytoplasmic (GPD1, P21695); 1-Acyl-sn-glycerol-3-phosphate acyltransferase epsilon (AGPAT5, Q9NUQ2); Phosphatidate cytidylyltransferase 2 (CDS2, O95674); CDP-diacylglycerol--glycerol-3-phosphate 3-phosphatidyltransferase, mitochondrial (PGS1, Q32NB8); Phosphatidylglycerophosphatase and protein-tyrosine phosphatase 1 (PTPMT1, Q8WUK0); Cardiolipin synthase (CRLS1, Q9UJA2); Glycerol-3-phosphate acyltransferase

## Genes in the diagram
GPAM

## Metabolites
CDP-DG(a-15:0/i-16:0); CDP-DG(i-14:0/i-17:0); Coenzyme A; Cytidine monophosphate; Cytidine triphosphate; Dihydroxyacetone phosphate; Glycerol 3-phosphate; Hydrogen Ion; Isoheptadecanoyl-CoA; Isotetradecanoyl-CoA; LysoPA(i-14:0/0:0); NAD; NADH; PA(i-14:0/i-17:0); PG(16:0/16:0); PGP(i-14:0/i-17:0); Phosphate; Pyrophosphate; Water

## Reactions among these elements
1. Dihydroxyacetone phosphate + NADH => Glycerol 3-phosphate + NAD; enzyme: Glycerol-3-phosphate dehydrogenase [NAD(+)], cytoplasmic (GPD1)
2. Isotetradecanoyl-CoA + Glycerol 3-phosphate => Coenzyme A + LysoPA(i-14:0/0:0); enzyme: Glycerol-3-phosphate acyltransferase (GPAM)
3. LysoPA(i-14:0/0:0) + Isoheptadecanoyl-CoA => PA(i-14:0/i-17:0) + Coenzyme A; enzyme: 1-Acyl-sn-glycerol-3-phosphate acyltransferase epsilon (AGPAT5)
4. Cytidine triphosphate + PA(i-14:0/i-17:0) => Pyrophosphate + CDP-DG(i-14:0/i-17:0); enzyme: Phosphatidate cytidylyltransferase 2 (CDS2)
5. CDP-DG(i-14:0/i-17:0) + Glycerol 3-phosphate => PGP(i-14:0/i-17:0) + Cytidine monophosphate; enzyme: CDP-diacylglycerol--glycerol-3-phosphate 3-phosphatidyltransferase, mitochondrial (PGS1)

## References
PMID 16678169, PMID 21173190, PMID 22409430, PMID 16460752